Lactobacillus salivarius strain AH4331 (Tjmoutinho/Lactobacillus): Pyruvate metabolism
Organism: Ligilactobacillus salivarius
8 reactions and 12 genes.
The model file names no subsystems; reactions are grouped by the subsystem or pathway that their identifiers have in BiGG, VMH, KEGG or MetaCyc, so a group may be only a fragment of its pathway.

reaction | equation | compartment | EC | gene rule | PMID
(R)-Lactate:ferricytochrome-c 2-oxidoreductase | 2 Cytochrome c3+ + D-Lactate <=> Pyruvate + 2 H+ + 2 Cytochrome c2+ | cytosol | 1.1.2.4 | 1624__SBML_DOTCSBML_DOT__peg_._2128 or 1624__SBML_DOTCSBML_DOT__peg_._277 | -
Pyruvate:oxygen 2-oxidoreductase (phosphorylating) | O2 + Phosphate + Pyruvate + H+ => CO2 + H2O2 + Acetylphosphate | cytosol | 1.2.3.3 | 1624__SBML_DOTCSBML_DOT__peg_._1437 or 1624__SBML_DOTCSBML_DOT__peg_._499 | -
Acetyl phosphate phosphohydrolase | H2O + Acetylphosphate => Phosphate + Acetate + H+ | cytosol | 3.6.1.7 | 1624__SBML_DOTCSBML_DOT__peg_._541 | -
(R)-Lactate:NAD+ oxidoreductase | NAD + D-Lactate <=> NADH + Pyruvate + H+ | cytosol | 1.1.1.28 | (1624__SBML_DOTCSBML_DOT__peg_._2128 or 1624__SBML_DOTCSBML_DOT__peg_._277) or (1624__SBML_DOTCSBML_DOT__peg_._2128 or 1624__SBML_DOTCSBML_DOT__peg_._277) | -
(S)-Lactate:ferricytochrome-c 2-oxidoreductase | 2 Cytochrome c3+ + L-Lactate <=> Pyruvate + 2 H+ + 2 Cytochrome c2+ | cytosol | 1.1.2.3 | 1624__SBML_DOTCSBML_DOT__peg_._1426 or 1624__SBML_DOTCSBML_DOT__peg_._1682 or 1624__SBML_DOTCSBML_DOT__peg_._684 | -
Acetyl-CoA:formate C-acetyltransferase | Acetyl-CoA + Formate <=> CoA + Pyruvate | cytosol | 2.3.1.54 | 1624__SBML_DOTCSBML_DOT__peg_._2114 or 1624__SBML_DOTCSBML_DOT__peg_._2113 | -
oxaloacetate carboxy-lyase (pyruvate-forming) | Oxaloacetate + H+ => CO2 + Pyruvate | cytosol | 1.1.1.38, 1.1.1.40, 4.1.1.112 | 1624__SBML_DOTCSBML_DOT__peg_._718 | -
(S)-malate:NAD+ oxidoreductase (decarboxylating) | NAD + L-Malate => NADH + CO2 + Pyruvate | cytosol | 1.1.1.38, 1.1.1.39 | 1624__SBML_DOTCSBML_DOT__peg_._1372 | -

Genes: 1624__SBML_DOTCSBML_DOT__peg_._1437, 1624__SBML_DOTCSBML_DOT__peg_._499, 1624__SBML_DOTCSBML_DOT__peg_._2128, 1624__SBML_DOTCSBML_DOT__peg_._277, 1624__SBML_DOTCSBML_DOT__peg_._718, 1624__SBML_DOTCSBML_DOT__peg_._1426, 1624__SBML_DOTCSBML_DOT__peg_._1682, 1624__SBML_DOTCSBML_DOT__peg_._684, 1624__SBML_DOTCSBML_DOT__peg_._1372, 1624__SBML_DOTCSBML_DOT__peg_._541, 1624__SBML_DOTCSBML_DOT__peg_._2114, 1624__SBML_DOTCSBML_DOT__peg_._2113